A KEGG organism pathway
Organism: Corynebacterium pseudotuberculosis CS_10 (Prokaryotes > Bacteria > Actinomycetota > Corynebacterium)
Genes are placed on KEGG's reference pathway by orthology. The organism may not use every step.

Genes:
* CPTB_00053: D-alanine--D-alanine ligase [K01921; EC 6.3.2.4]
* CPTB_00582: Alanine racemase [K01775; EC 5.1.1.1]
* CPTB_01778: UDP-N-acetylmuramoylalanyl-D-glutamyl-2,6-diaminopimelate--D-alanyl-D-alanine ligase [K01929; EC 6.3.2.10]
* CPTB_01779: Phospho-N-acetylmuramoyl-pentapeptide-transferase [K01000; EC 2.7.8.13]
* CPTB_01782: UDP-N-acetylglucosamine--N-acetylmuramyl-(pentapeptide) pyrophosphoryl-undecaprenol N-acetylglucosamine transferase [K02563; EC 2.4.1.227]

The pathway described above: Vancomycin resistance - Corynebacterium pseudotuberculosis CS_10
KEGG pathway cpsu01502
Class: Human Diseases > Drug resistance: antimicrobial

Vancomycin (VCM) is a glycopeptide antibiotic agent that inhibits the synthesis of peptidolgycan in the production of bacterial cell walls. It is active in most Gram-positive bacteria and acts by binding to the D-Ala-D-Ala C-terminus of pentapeptide, thus blocking the addition of subunits to the peptidoglycan backbone. The resistance to VCM was first described among enterococci in the late 1980s in Europe. Subsequently, vancomycin-resistant enteococci (VRE) have been observed in many countries. The genes encoding resistance are carried on plasmids that can tranfer themselves from cell to cell and on tranponsons that can jump from plamids to the chromosome. Up to now, at least six resistance operon types are characterized, namely VanA, VanB, VanC, VanD, VanE and VanG. The VanA and VanB operons are detected on plasmids or in the chromosome, whereas the rest are found in the chromosome. In addition, Streptomyces, which is non-pathogenic, non-glycopeptide-producing actinomycete, also shows high-level resistance to VCM. In Streptomyces, novel genes (vanK and vanJ) are characterized with no counterparts found in the resistance clusters of pathogenic bacteria. The expression of vancomycin resistance pathway is induced by the VanS-VanR two component system, and D-Ala-D-Lac or D-Ala-D-Ser dipsipeptides are formed in place of D-Ala-D-Ala dipeptide. Thus, VCM cannot bind to pentadepsipeptide[D-Lac] or pentadepsipeptide[D-Ser]. The D-Ala-D-Lac variation shows high levels of resistance to VCM, especially in VanA type, wheras the D-Ala-D-Ser variation shows low levels of resistance. The modified pepidoglycan can interact with cross-linking enzymes (PBPs), thus cell wall is successfully formed.
